# Cardiolipin Biosynthesis CL(i-14:0/20:0/i-21:0/22:0) (PW334970)

Organism: Mus musculus
Category: Metabolic
Propagated by homology from PW248078

## Description
Cardiolipin (CL) is an important component of the inner mitochondrial membrane where it constitutes about 20% of the total lipid composition. It is essential for the optimal function of numerous enzymes that are involved in mitochondrial energy metabolism (Wikipedia). Cardiolipin biosynthesis occurs mainly in the mitochondria, but there also exists an alternative synthesis route for CDP-diacylglycerol that takes place in the endoplasmic reticulum. This second route may supplement this pathway. All membrane-localized enzymes are coloured dark green in the image. First, dihydroxyacetone phosphate (or glycerone phosphate) from glycolysis is used by the cytosolic enzyme glycerol-3-phosphate dehydrogenase [NAD(+)] to synthesize sn-glycerol 3-phosphate. Second, the mitochondrial outer membrane enzyme glycerol-3-phosphate acyltransferase esterifies an acyl-group to the sn-1 position of sn-glycerol 3-phosphate to form 1-acyl-sn-glycerol 3-phosphate (lysophosphatidic acid or LPA). Third, the enzyme 1-acyl-sn-glycerol-3-phosphate acyltransferase converts LPA into phosphatidic acid (PA or 1,2-diacyl-sn-glycerol 3-phosphate) by esterifying an acyl-group to the sn-2 position of the glycerol backbone. PA is then transferred to the inner mitochondrial membrane to continue cardiolipin synthesis. Fourth, magnesium-dependent phosphatidate cytidylyltransferase catalyzes the conversion of PA into CDP-diacylglycerol. Fifth, CDP-diacylglycerol--glycerol-3-phosphate 3-phosphatidyltransferase synthesizes phosphatidylglycerophosphate (PGP). Sixth, phosphatidylglycerophosphatase and protein-tyrosine phosphatase dephosphorylates PGP to form phosphatidylglycerol (PG). Last, cardiolipin synthase catalyzes the synthesis of cardiolipin by transferring a phosphatidyl group from a second CDP-diacylglycerol to PG. It requires a divalent metal cation cofactor.

## Reactions among these elements
1. Dihydroxyacetone phosphate + NADH => Glycerol 3-phosphate + NAD; catalyst: Glycerol-3-phosphate dehydrogenase [NAD(+)], cytoplasmic (Gpd1)
2. Isotetradecanoyl-CoA + Glycerol 3-phosphate => Coenzyme A + LysoPA(i-14:0/0:0); catalyst: Glycerol-3-phosphate acyltransferase

## Proteins
Glycerol-3-phosphate dehydrogenase [NAD(+)], cytoplasmic (Gpd1, P13707); Glycerol-3-phosphate dehydrogenase [NAD(+)], cytoplasmic (Gpd1, Q5DTS5); 1-Acyl-sn-glycerol-3-phosphate acyltransferase epsilon (Agpat5, Q9D1E8); 1-acyl-sn-glycerol-3-phosphate acyltransferase epsilon (Agpat5, Q8CGN6); Phosphatidate cytidylyltransferase 2 (Cds2, Q99L43); Phosphatidate cytidylyltransferase 2 (Cds2, Q6NSU1); CDP-diacylglycerol--glycerol-3-phosphate 3-phosphatidyltransferase, mitochondrial (Pgs1, Q8BHF7); CDP-diacylglycerol--glycerol-3-phosphate 3-phosphatidyltransferase, mitochondrial (Pgs1, Q8R4R7); Phosphatidylglycerophosphatase and protein-tyrosine phosphatase 1 (Ptpmt1, Q66GT5); Phosphatidylglycerophosphatase and protein-tyrosine phosphatase 1 (Ptpmt1, Q9D622); Glycerol-3-phosphate acyltransferase; Cardiolipin synthase

## Genes in the diagram
Gpam, Crls1

## Metabolites
Coenzyme A; Cytidine monophosphate; Cytidine triphosphate; Dihydroxyacetone phosphate; Eicosanoyl-CoA; Glycerol 3-phosphate; Hydrogen Ion; Isotetradecanoyl-CoA; LysoPA(i-14:0/0:0); NAD; NADH; PG(16:0/16:0); Phosphate; Pyrophosphate; Water